GCA_000020225.1 (dienerlab/2026_strain_course): UTP and CTP de novo biosynthesis
Organism: an organism or community that the file does not name
5 reactions and 2 genes.

- H+ + ATP + UMP <=> ADP + UDP in the cytosol. ATP:UMP phosphotransferase (EC 2.7.4.22, 2.7.4.14), encoded by CP001071_1_1321.
- H+ + ATP + CMP => ADP + CDP in the cytosol. ATP:CMP phosphotransferase (EC 2.7.4.22, 2.7.4.14), encoded by CP001071_1_1321.
- NH3 + ATP + UTP => Phosphate + 2 H+ + ADP + CTP in the cytosol. UTP:ammonia ligase(ADP-forming) (EC 6.3.4.2), encoded by CP001071_1_171.
- H2O + ATP + L-Glutamine + UTP => Phosphate + 2 H+ + ADP + L-Glutamate + CTP in the cytosol. UTP:L-glutamine amido-ligase (ADP-forming) (EC 6.3.4.2), encoded by CP001071_1_171.
- H+ + ATP + dCMP <=> ADP + dCDP in the cytosol. ATP:dCMP phosphotransferase (EC 2.7.4.22, 2.7.4.14), encoded by CP001071_1_1321.

Genes: CP001071_1_1321, CP001071_1_171